Cardiolipin Biosynthesis CL(a-13:0/i-19:0/i-12:0/a-13:0) (SMP0047622, PW048528)

Organism: Homo sapiens
Category: Disease

Summary:
Cardiolipin (CL) is an important component of the inner mitochondrial membrane where it constitutes about 20% of the total lipid composition. It is essential for the optimal function of numerous enzymes that are involved in mitochondrial energy metabolism. (Wikipedia) Cardiolipin biosynthesis occurs mainly in the mitochondria, but there also exists an alternative synthesis route for CDP-diacylglycerol that takes place in the endoplasmic reticulum. This second route may supplement this pathway. All membrane-localized enzymes are coloured dark green in the image. First, dihydroxyacetone phosphate (or glycerone phosphate) from glycolysis is used by the cytosolic enzyme glycerol-3-phosphate dehydrogenase [NAD(+)] to synthesize sn-glycerol 3-phosphate. Second, the mitochondrial outer membrane enzyme glycerol-3-phosphate acyltransferase esterifies an acyl-group to the sn-1 position of sn-glycerol 3-phosphate to form 1-acyl-sn-glycerol 3-phosphate (lysophosphatidic acid or LPA). Third, the enzyme 1-acyl-sn-glycerol-3-phosphate acyltransferase converts LPA into phosphatidic acid (PA or 1,2-diacyl-sn-glycerol 3-phosphate) by esterifying an acyl-group to the sn-2 position of the glycerol backbone. PA is then transferred to the inner mitochondrial membrane to continue cardiolipin synthesis. Fourth, magnesium-dependent phosphatidate cytidylyltransferase catalyzes the conversion of PA into CDP-diacylglycerol. Fifth, CDP-diacylglycerol--glycerol-3-phosphate 3-phosphatidyltransferase synthesizes phosphatidylglycerophosphate (PGP). Sixth, phosphatidylglycerophosphatase and protein-tyrosine phosphatase dephosphorylates PGP to form phosphatidylglycerol (PG). Last, cardiolipin synthase catalyzes the synthesis of cardiolipin by transferring a phosphatidyl group from a second CDP-diacylglycerol to PG. It requires a divalent metal cation cofactor. Newly synthesized cardiolipins undergo remodeling, a process carried out by the enzyme tafazzin. A mutated tafazzin gene disrupts this post-synthetic remodeling and causes Barth syndrome (BTHS), an X-linked human disease (PMID: 16973164). BTHS patients seem to lack acyl specificity and consequently, many potential cardiolipin species can exist (PMID: 16226238).

Proteins:
Phosphatidate cytidylyltransferase 2 (CDS2, O95674); Cardiolipin synthase (CRLS1, Q9UJA2); CDP-diacylglycerol--glycerol-3-phosphate 3-phosphatidyltransferase, mitochondrial (PGS1, Q32NB8); Glycerol-3-phosphate acyltransferase 1, mitochondrial (GPAM, Q9HCL2); Glycerol-3-phosphate dehydrogenase [NAD(+)], cytoplasmic (GPD1, P21695); Phosphatidylglycerophosphatase and protein-tyrosine phosphatase 1 (PTPMT1, Q8WUK0); 1-acyl-sn-glycerol-3-phosphate acyltransferase epsilon (AGPAT5, Q9NUQ2)

Metabolites:
Anteisotridecanoyl-CoA; CDP-DG(a-13:0/i-19:0); CDP-DG(i-12:0/a-13:0); CL(a-13:0/i-19:0/i-12:0/a-13:0); Coenzyme A; Cytidine monophosphate; Cytidine triphosphate; Dihydroxyacetone phosphate; Glycerol 3-phosphate; Hydrogen Ion; Isononadecanoyl-CoA; LPA(a-13:0/0:0); NAD; NADH; PA(a-13:0/i-19:0); PG(a-13:0/i-19:0); PGP(a-13:0/i-19:0); Phosphate; Pyrophosphate; Water

Reactions and transport:
1. NADH + Dihydroxyacetone phosphate + Hydrogen Ion => NAD + Glycerol 3-phosphate; catalyst: Glycerol-3-phosphate dehydrogenase [NAD(+)], cytoplasmic (GPD1)
2. Anteisotridecanoyl-CoA + Glycerol 3-phosphate => Coenzyme A + LPA(a-13:0/0:0); catalyst: Glycerol-3-phosphate acyltransferase 1, mitochondrial (GPAM)
3. LPA(a-13:0/0:0) + Isononadecanoyl-CoA => Coenzyme A + PA(a-13:0/i-19:0); catalyst: 1-acyl-sn-glycerol-3-phosphate acyltransferase epsilon (AGPAT5)
4. Cytidine triphosphate + PA(a-13:0/i-19:0) => CDP-DG(a-13:0/i-19:0) + Pyrophosphate; catalyst: Phosphatidate cytidylyltransferase 2 (CDS2); EC 2.7.7.41
5. CDP-DG(a-13:0/i-19:0) + Glycerol 3-phosphate => Cytidine monophosphate + PGP(a-13:0/i-19:0); catalyst: CDP-diacylglycerol--glycerol-3-phosphate 3-phosphatidyltransferase, mitochondrial (PGS1); EC 2.7.8.5
6. Water + PGP(a-13:0/i-19:0) => PG(a-13:0/i-19:0) + Phosphate; catalyst: Phosphatidylglycerophosphatase and protein-tyrosine phosphatase 1 (PTPMT1)
7. PG(a-13:0/i-19:0) + CDP-DG(i-12:0/a-13:0) => Cytidine monophosphate + CL(a-13:0/i-19:0/i-12:0/a-13:0); catalyst: Cardiolipin synthase (CRLS1)

Linked pathways:
Glycolysis via Dihydroxyacetone phosphate

References:
PMID 16678169, PMID 21173190, PMID 22409430, PMID 18238778, PMID 16460752, PMID 24549054, PMID 7772607, PMID 14702039, PMID 17974005